# Ribosome - Wolbachia endosymbiont of Drosophila simulans wHa
KEGG pathway wen03010
Organism: Wolbachia endosymbiont of Drosophila simulans wHa (Prokaryotes > Bacteria > Alphaproteobacteria > Wolbachia)
Projected from a reference pathway through KEGG orthologs, so not all of it need apply to this organism.
Class: Genetic Information Processing > Translation

## Genes
  rpsA (wHa_09110): 30S ribosomal protein S1 [K02945]
  rpsB (wHa_04270): 30S ribosomal protein S2 [K02967]
  rpsC (wHa_05730): 30S ribosomal protein S3 [K02982]
  rpsD (wHa_04630): 30S ribosomal protein S4 [K02986]
  rpsE (wHa_05620): 30S ribosomal protein S5 [K02988]
  rpsF (wHa_06630): 30S ribosomal protein S6 [K02990]
  rpsG (wHa_00120): 30S ribosomal protein S7 [K02992]
  rpsH (wHa_05650): 30S ribosomal protein S8 [K02994]
  rpsI (wHa_00490): 30S ribosomal protein S9 [K02996]
  rpsJ (wHa_05800): 30S ribosomal protein S10 [K02946]
  rpsK (wHa_05570): 30S ribosomal protein S11 [K02948]
  rpsL (wHa_00110): 30S ribosomal protein S12 [K02950]
  rpsM (wHa_05580): 30S ribosomal protein S13 [K02952]
  rpsN (wHa_05660): 30S ribosomal protein S14 [K02954]
  rpsO (wHa_07560): 30S ribosomal protein S15 [K02956]
  rpsP (wHa_06760): 30S ribosomal protein S16 [K02959]
  rpsQ (wHa_05700): 30S ribosomal protein S17 [K02961]
  rpsR (wHa_06640): 30S ribosomal protein S18 [K02963]
  rpsS (wHa_05750): 30S ribosomal protein S19 [K02965]
  rpsT (wHa_09620): 30S ribosomal protein S20 [K02968]
  rpsU (wHa_10120): 30S ribosomal protein S21 [K02970]
  rplA (wHa_00180): 50S ribosomal protein L1 [K02863]
  rplB (wHa_05760): 50S ribosomal protein L2 [K02886]
  rplC (wHa_05790): 50S ribosomal protein L3 [K02906]
  rplD (wHa_05780): 50S ribosomal protein L4 [K02926]
  rplE (wHa_05670): 50S ribosomal protein L5 [K02931]
  rplF (wHa_05640): 50S ribosomal protein L6 [K02933]
  rplL (wHa_00200): 50S ribosomal protein L7/L12 [K02935]
  rplI (wHa_06650): 50S ribosomal protein L9 [K02939]
  rplJ (wHa_00190): 50S ribosomal protein L10 [K02864]
  rplK (wHa_00170): Ribosomal protein L11 [K02867]
  rplM (wHa_00500): 50S ribosomal protein L13 [K02871]
  rplN (wHa_05690): 50S ribosomal protein L14 [K02874]
  rplO (wHa_05610): 50S ribosomal protein L15 [K02876]
  rplP (wHa_05720): 50S ribosomal protein L16 [K02878]
  rplQ (wHa_05550): 50S ribosomal protein L17 [K02879]
  rplR (wHa_05630): 50S ribosomal protein L18 [K02881]
  rplS (wHa_08540): 50S ribosomal protein L19 [K02884]
  rplT (wHa_07460): 50S ribosomal protein L20 [K02887]
  rplU (wHa_00540): 50S ribosomal protein L21 [K02888]
  rplV (wHa_05740): 50S ribosomal protein L22 [K02890]
  rplW (wHa_05770): 50S ribosomal protein L23 [K02892]
  rplX (wHa_05680): 50S ribosomal protein L24 [K02895]
  rplY (wHa_00870): 50S ribosomal protein L25 [K02897]
  rpmA (wHa_00550): 50S ribosomal protein L27 [K02899]
  rpmB (wHa_04600): 50S ribosomal protein L28 [K02902]
  rpmC (wHa_05710): 50S ribosomal protein L29 [K02904]
  rpmE (wHa_07510): 50S ribosomal protein L31 [K02909]
  rpmF (wHa_08250): 50S ribosomal protein L32 [K02911]
  rpmG (wHa_07820): 50S ribosomal protein L33 [K02913]
  rpmH (wHa_01580): 50s ribosomal protein L34 [K02914]
  rpmI (wHa_07450): 50S ribosomal protein L35 [K02916]
  rpmJ (wHa_04990): 50S ribosomal protein L36 [K02919]
  rrnS (wHa_r003): 16S ribosomal RNA [K01977]
  rrnL (wHa_r001): 23S ribosomal RNA [K01980]
  rrnF (wHa_r002): 5S ribosomal RNA [K01985]
